One subsystem of 1496.2021.PATRIC.KEGGprot.bhi (csbl/cdifficile_diet_interactions), a genome-scale metabolic model of an organism or community that the file does not name: 10 reactions and 5 genes.
The model file names no subsystems; reactions are grouped by the subsystem or pathway that their identifiers have in BiGG, VMH, KEGG or MetaCyc, so a group may be only a fragment of its pathway.
Identifiers like bcg:BCG9842_B3356 are KEGG genes, often of other species, which seem to stand in for this genome's matching genes.

1. O-Phospho-4-hydroxy-L-threonine phospho-lyase (adding water), EC 4.2.3.1
   4-(Phosphonooxy)-threonine + H2O → 4-Hydroxy-L-threonine + Phosphate  (cytosol)
   Genes: bcg:BCG9842_B3356 or cdf:CD630_21180

2. 2.7.1.35 (Plastidal), EC 2.7.1.-
   Pyridoxol + ATP ⇌ Pyridoxine phosphate + ADP + H+  (cytosol)
   Genes: cdf:CD630_13530

3. 1.4.3.5 (Plastidal)
   O2 + Pyridoxine phosphate → Pyridoxal phosphate + H2O2  (cytosol)
   Genes: metz:METMT2_0748

4. Rxnbwi-11.D, EC 2.7.1.35
   Pyridoxal + ATP ⇌ Pyridoxal phosphate + ADP + H+  (cytosol)
   Genes: cdf:CD630_13530

5. 2.7.1.35 (Plastidal)
   PM + ATP ⇌ Pyridoxamine phosphate + ADP + H+  (cytosol)
   Genes: cdf:CD630_13530

6. 1.4.3.5 (Plastidal)
   H2O + O2 + Pyridoxamine phosphate → NH3 + Pyridoxal phosphate + H2O2  (cytosol)
   Genes: metz:METMT2_0748

7. Pyridoxine:oxygen oxidoreductase (deaminating), EC 1.1.3.12, 1.4.3.5
   O2 + Pyridoxol → H2O2 + Pyridoxal  (cytosol)
   Genes: metz:METMT2_0748

8. Pyridoxamine:oxygen oxidoreductase (deaminating), EC 1.4.3.5
   PM + H2O + O2 → NH3 + H2O2 + Pyridoxal  (cytosol)
   Genes: metz:METMT2_0748

9. NAD-dependent threonine 4-phosphate dehydrogenase, EC 1.1.1.262
   NAD + 4-(Phosphonooxy)-threonine ⇌ 2-Amino-3-oxo-4-phosphonooxybutyrate + NADH + H+  (cytosol)
   Genes: rhj:HZY79_12550

10. rxn05116
   H+ + 2-Amino-3-oxo-4-phosphonooxybutyrate → 3-Amino-2-oxopropyl phosphate + CO2  (cytosol)
   Genes: rhj:HZY79_12550

Subsystem: Vitamin B6 metabolism